Sulfur metabolism - Shewanella sp. JNE2
KEGG pathway shej00920
Organism: Shewanella sp. JNE2 (Prokaryotes > Bacteria > other Gammaproteobacteria > Shewanella)
The steps and any description are KEGG's general ones. This genome's genes are matched to them by orthology.
Class: Metabolism > Energy metabolism

[Assimilatory sulfate reduction, sulfate => H2S (module M00176, complete in this genome)]
1) Sulfate <=> Adenylyl sulfate. ATP + Sulfate <=> Diphosphate + Adenylyl sulfate (R00529, EC 2.7.7.4). Catalysed by sulfate adenylyltransferase subunit 1: cysN (MZ182_16245); sulfate adenylyltransferase subunit 2: cysD (MZ182_16250).
2) Adenylyl sulfate => 3'-Phosphoadenylyl sulfate. ATP + Adenylyl sulfate <=> ADP + 3'-Phosphoadenylyl sulfate (R00509, EC 2.7.1.25). Catalysed by adenylylsulfate kinase: cysC (MZ182_16235).
3) 3'-Phosphoadenylyl sulfate => Sulfite. Thioredoxin + 3'-Phosphoadenylyl sulfate <=> Thioredoxin disulfide + Sulfite + Adenosine 3',5'-bisphosphate (R02021, EC 1.8.4.8). Catalysed by phosphoadenosine phosphosulfate reductase: MZ182_16355.
4) Sulfite <=> Hydrogen sulfide. Hydrogen sulfide + 3 NADP+ + 3 H2O <=> Sulfite + 3 NADPH + 3 H+ (R00858, EC 1.8.1.2). Catalysed by sulfite reductase (NADPH) flavoprotein alpha-component: MZ182_16365; sulfite reductase (NADPH) hemoprotein beta-component: cysI (MZ182_16360).

[Cysteine biosynthesis, serine => cysteine (module M00021, complete in this genome)]
1) L-Serine => O-Acetyl-L-serine. L-Serine + Acetyl-CoA <=> O-Acetyl-L-serine + CoA (R00586, EC 2.3.1.30). Catalysed by serine O-acetyltransferase: cysE (MZ182_10775).
2) O-Acetyl-L-serine + Hydrogen sulfide => L-Cysteine. O-Acetyl-L-serine + Hydrogen sulfide <=> L-Cysteine + Acetate (R00897, EC 2.5.1.47). Catalysed by cysteine synthase: cysK (MZ182_11915).

[Further reactions]
* 3-(Methylthio)propanoyl-CoA => 3-(Methylthio)acryloyl-CoA. 3-(Methylthio)propanoyl-CoA + Acceptor <=> 3-(Methylthio)acryloyl-CoA + Reduced acceptor (R11130, EC 1.3.99.41). Catalysed by 3-(methylsulfanyl)propanoyl-CoA dehydrogenase: MZ182_07810, MZ182_10190.
* Thiosulfate => Tetrathionate. 2 Thiosulfate + 2 Ferricytochrome c <=> Tetrathionate + 2 Ferrocytochrome c (R00029, EC 1.8.2.2). Catalysed by thiosulfate dehydrogenase: MZ182_02795.
* 3'-Phosphoadenylyl sulfate => Adenylyl sulfate. 3'-Phosphoadenylyl sulfate + H2O <=> Adenylyl sulfate + Orthophosphate (R00508, EC 3.1.3.7). Catalysed by 3'(2'), 5'-bisphosphate nucleotidase: cysQ (MZ182_02065), cysQ (MZ182_06555).
* O-Succinyl-L-homoserine + Hydrogen sulfide => Succinate + L-Homocysteine. O-Succinyl-L-homoserine + Hydrogen sulfide <=> L-Homocysteine + Succinate (R01288, EC 2.5.1.48). Catalysed by cystathionine gamma-synthase: metB (MZ182_02750).
* Thiosulfate => Sulfite. Thiosulfate + Cyanide ion <=> Sulfite + Thiocyanate (R01931, EC 2.8.1.1). Catalysed by thiosulfate/3-mercaptopyruvate sulfurtransferase: MZ182_05155; thiosulfate sulfurtransferase: glpE (MZ182_00255).
* Thiosulfate <=> Hydrogen sulfide + Sulfite. Thiosulfate + Menaquinol <=> Sulfite + Hydrogen sulfide + Menaquinone (R10149, EC 1.8.5.5). Catalysed by thiosulfate reductase / polysulfide reductase chain A: phsA (MZ182_02725).
* Tetrathionate => Thiosulfate. Tetrathionate + 2 e- <=> 2 Thiosulfate (R10150). Catalysed by tetrathionate reductase subunit A: MZ182_02970; tetrathionate reductase subunit B: MZ182_02980; tetrathionate reductase subunit C: nrfD (MZ182_02975).
* L-Homoserine => O-Succinyl-L-homoserine. Succinyl-CoA + L-Homoserine <=> CoA + O-Succinyl-L-homoserine (R01777, EC 2.3.1.46). Catalysed by homoserine O-succinyltransferase/O-acetyltransferase: metA (MZ182_06670).

[Other genes on the map]
* cysP (MZ182_04735): thiosulfate ABC transporter substrate-binding protein CysP [K02048]
* cysT (MZ182_04730): sulfate/thiosulfate ABC transporter permease CysT [K02046]
* cysW (MZ182_04725): sulfate ABC transporter permease subunit CysW [K02047]
* MZ182_04720: TOBE-like domain-containing protein [K02045; EC 7.3.2.3]

[Modules complete in this genome]
* Cysteine biosynthesis, serine => cysteine (M00021)
* Assimilatory sulfate reduction, sulfate => H2S (M00176)
